1658109.0 (lanl/friendlyNets): Valine, leucine and isoleucine biosynthesis
Organism: Candidatus Stoquefichus sp. SB1
10 reactions and 9 genes.
The model file names no subsystems; reactions are grouped by the subsystem or pathway that their identifiers have in BiGG, VMH, KEGG or MetaCyc, so a group may be only a fragment of its pathway.

1. acetyl-CoA:3-methyl-2-oxobutanoate C-acetyltransferase (thioester-hydrolysing, carboxymethyl-forming) (rxn00902_c0), EC 2.3.3.13, 4.1.3.12
   H2O + Acetyl-CoA + 3-Methyl-2-oxobutanoate => 2-Isopropylmalate + CoA + H+  (cytosol)
   Genes: WP_050637435.1

2. 2-Isopropylmalate hydro-lyase (rxn02789_c0), EC 4.2.1.33
   2-Isopropylmalate <=> H2O + 2-Isopropylmaleate  (cytosol)
   Genes: WP_050637438.1 or (WP_050637439.1 and WP_050637438.1) or WP_050637439.1

3. 3-Isopropylmalate hydro-lyase (rxn02811_c0), EC 4.2.1.33
   3-Isopropylmalate <=> 2-Isopropylmaleate + H2O  (cytosol)
   Genes: WP_050637438.1 or (WP_050637439.1 and WP_050637438.1) or WP_050637439.1

4. (R)-2,3-Dihydroxy-3-methylpentanoate:NADP+ oxidoreductase (isomerizing) (rxn03435_c0), EC 1.1.1.86
   2,3-Dihydroxy-3-methylvalerate + NADP <=> (R)-3-Hydroxy-3-methyl-2-oxopentanoate + NADPH + H+  (cytosol)
   Genes: WP_050637437.1

5. 3-Isopropylmalate:NAD+ oxidoreductase (rxn03062_c0), EC 1.1.1.85
   NAD + 3-Isopropylmalate <=> 2-isopropyl-3-oxosuccinate + NADH + H+  (cytosol)
   Genes: WP_050637440.1

6. 2-Oxo-4-methyl-3-carboxypentanoate decarboxylation (rxn01208_c0)
   H+ + 2-isopropyl-3-oxosuccinate => CO2 + 4MOP  (cytosol)

7. (R)-2,3-Dihydroxy-3-methylpentanoate hydro-lyase (rxn03437_c0), EC 4.2.1.9
   2,3-Dihydroxy-3-methylvalerate => H2O + 3MOP  (cytosol)
   Genes: WP_050637789.1 or WP_050637441.1

8. (2R,3S)-3-methylmalate:NAD+ oxidoreductase (rxn00735_c0), EC 1.1.1.85
   NADH + CO2 + 2-Oxobutyrate <=> D-erythro-3-Methylmalate + NAD  (cytosol)
   Genes: WP_050637440.1

9. (R)-2,3-Dihydroxy-3-methylbutanoate:NADP+ oxidoreductase (isomerizing) (rxn03068_c0), EC 1.1.1.86
   NADP + 2,3-Dihydroxy-isovalerate <=> 2-Oxo-3-hydroxyisovalerate + NADPH + H+  (cytosol)
   Genes: WP_050637437.1

10. pyruvate:2-oxobutanoate acetaldehydetransferase (decarboxylating) (rxn08043_c0), EC 2.2.1.6
   Pyruvate + H+ + 2-Oxobutyrate => 2-Aceto-2-hydroxybutanoate + CO2  (cytosol)
   Genes: WP_050637442.1 or WP_050637436.1

Genes: WP_050637435.1, WP_050637437.1, WP_050637438.1, WP_050637439.1, WP_050637440.1, WP_050637789.1, WP_050637441.1, WP_050637442.1, WP_050637436.1